EMBL GEMs Alistipes ihumii AP11: Glycolysis / Gluconeogenesis
Organism: Alistipes ihumii AP11
18 reactions and 24 genes.
The model file names no subsystems; reactions are grouped by the subsystem or pathway that their identifiers have in BiGG, VMH, KEGG or MetaCyc, so a group may be only a fragment of its pathway.

1. Alcohol dehydrogenase (ethanol, NADP), EC 1.1.1.1, 1.1.1.184, 1.1.1.2
   Ethanol + NADP+ ⇌ Acetaldehyde + H+ + NADPH  (cytosol)
   Genes: NQ491_RS00890 or WP_026089561.1 or NQ491_RS04620

2. Enolase, EC 4.2.1.11
   D-Glycerate 2-phosphate ⇌ H2O + Phosphoenolpyruvate  (cytosol)
   Genes: eno

3. Pyruvate kinase, EC 2.7.1.40
   ADP + H+ + Phosphoenolpyruvate → ATP + Pyruvate  (cytosol)
   Genes: pyk or fabF

4. Glycine-cleavage complex, EC 1.8.1.4
   NAD+ + Dihydrolipolprotein → H+ + NADH + Lipoylprotein  (cytosol)
   Genes: lpdA

5. Phosphoglycerate mutase, EC 5.4.2.12
   D-Glycerate 2-phosphate ⇌ 3-Phospho-D-glycerate  (cytosol)
   Genes: gpmI or NQ491_RS01050 or gpmA or NQ491_RS05440

6. Phosphoglycerate kinase, EC 2.7.2.3
   3-Phospho-D-glycerate + ATP ⇌ 3-Phospho-D-glyceroyl phosphate + ADP  (cytosol)
   Genes: NQ491_RS08695

7. Glyceraldehyde-3-phosphate dehydrogenase, EC 1.2.1.59
   Glyceraldehyde 3-phosphate + NAD+ + Phosphate ⇌ 3-Phospho-D-glyceroyl phosphate + H+ + NADH  (cytosol)
   Genes: gap

8. Fructose 6-phosphate aldolase, EC 4.1.2
   D-Fructose 6-phosphate ⇌ Dihydroxyacetone + Glyceraldehyde 3-phosphate  (cytosol)

9. Fructose-bisphosphate aldolase, EC 4.1.2.13
   D-Fructose 1,6-bisphosphate ⇌ Dihydroxyacetone phosphate + Glyceraldehyde 3-phosphate  (cytosol)
   Genes: NQ491_RS10885 or NQ491_RS05085

10. Triose-phosphate isomerase, EC 5.3.1.1
   Dihydroxyacetone phosphate ⇌ Glyceraldehyde 3-phosphate  (cytosol)
   Genes: tpiA or NQ491_RS08695

11. Glucose-6-phosphate phosphatase, EC 3.1.3.9
   D-Glucose 6-phosphate + H2O → D-Glucose + Phosphate  (cytosol)
   Genes: NQ491_RS07145

12. Hexokinase (D-glucose:ATP), EC 2.7.1.2
   ATP + D-Glucose → ADP + D-Glucose 6-phosphate + H+  (cytosol)
   Genes: NQ491_RS09820

13. Glucose-6-phosphate isomerase, EC 5.3.1.9
   D-Glucose 6-phosphate ⇌ D-Fructose 6-phosphate  (cytosol)
   Genes: NQ491_RS05090

14. Phosphofructokinase, EC 2.7.1.11
   ATP + D-Fructose 6-phosphate → ADP + D-Fructose 1,6-bisphosphate + H+  (cytosol)
   Genes: pfkA

15. Phosphofructokinase (ppi-dependent, EC 2.7.1.90
   D-Fructose 6-phosphate + Diphosphate → D-Fructose 1,6-bisphosphate + H+ + Phosphate  (cytosol)
   Genes: NQ491_RS01235

16. Glycogen phosphorylase
   Glycogen + Phosphate → D-Glucose 1-phosphate  (cytosol)
   Genes: NQ491_RS08760 or glgP

17. Glucose-1-phosphate adenylyltransferase, EC 2.7.7.27
   ATP + D-Glucose 1-phosphate + H+ → ADPglucose + Diphosphate  (cytosol)

18. Glycogen synthase (ADPGlc), EC 2.4.1.21
   ADPglucose → ADP + Glycogen + H+  (cytosol)
   Genes: NQ491_RS06510

Genes: NQ491_RS00890, WP_026089561.1, NQ491_RS04620, eno, NQ491_RS10885, NQ491_RS05085, NQ491_RS07145, gap, lpdA, NQ491_RS08760, glgP, NQ491_RS06510, NQ491_RS09820, pfkA, NQ491_RS01235, NQ491_RS05090, NQ491_RS08695, gpmI, NQ491_RS01050, gpmA, NQ491_RS05440, pyk, fabF, tpiA